One subsystem of Rhodosporidium toruloides-GEM_v1.3.0 (SysBioChalmers/MESBcourse), a genome-scale metabolic model of Rhodotorula toruloides NP11: 46 reactions and 20 genes.
The model file names no subsystems; reactions are grouped by the subsystem or pathway that their identifiers have in BiGG, VMH, KEGG or MetaCyc, so a group may be only a fragment of its pathway.

1. acetyl-CoA C-acetyltransferase, EC 2.3.1.9
   11.523 prot_M7WL18 + 2 acetyl-CoA -> acetoacetyl-CoA + CoA  (cytoplasm)
   Genes: RHTO_02048
   Rhea 21036; KEGG R00238; MetaNetX MNXR95194
   Note: Included by getModelFromHomology

2. acetyl-CoA C-acetyltransferase, EC 2.3.1.9
   11.523 prot_M7WL18 [cytoplasm] + 2 acetyl-CoA [mitochondrion] -> acetoacetyl-CoA [mitochondrion] + CoA [mitochondrion]
   Genes: RHTO_02048
   Rhea 21036; KEGG R00238; MetaNetX MNXR95194
   Note: Included by getModelFromHomology

3. aldehyde dehydrogenase (acetylaldehyde, NAD), EC 1.2.1.5
   0.0910196 prot_M7WSZ7 [cytoplasm] + acetaldehyde [mitochondrion] + H2O [mitochondrion] + NAD [mitochondrion] -> acetate [mitochondrion] + 2 H+ [mitochondrion] + NADH [mitochondrion]
   Genes: RHTO_02062
   Rhea 25294; KEGG R00710; MetaNetX MNXR95749
   Note: Included by getModelFromHomology

4. aldehyde dehydrogenase (acetylaldehyde, NAD), EC 1.2.1.5
   0.394855 prot_M7WN91 [cytoplasm] + acetaldehyde [mitochondrion] + H2O [mitochondrion] + NAD [mitochondrion] -> acetate [mitochondrion] + 2 H+ [mitochondrion] + NADH [mitochondrion]
   Genes: RHTO_04310
   Rhea 25294; KEGG R00710; MetaNetX MNXR95749
   Note: Included by getModelFromHomology

5. aldehyde dehydrogenase (acetylaldehyde, NAD), EC 1.2.1.5
   0.445543 prot_M7X6W7 [cytoplasm] + acetaldehyde [mitochondrion] + H2O [mitochondrion] + NAD [mitochondrion] -> acetate [mitochondrion] + 2 H+ [mitochondrion] + NADH [mitochondrion]
   Genes: RHTO_04425
   Rhea 25294; KEGG R00710; MetaNetX MNXR95749
   Note: Included by getModelFromHomology

6. aldehyde dehydrogenase (acetylaldehyde, NAD), EC 1.2.1.5
   0.420822 prot_M7WKL7 [cytoplasm] + acetaldehyde [mitochondrion] + H2O [mitochondrion] + NAD [mitochondrion] -> acetate [mitochondrion] + 2 H+ [mitochondrion] + NADH [mitochondrion]
   Genes: RHTO_05838
   Rhea 25294; KEGG R00710; MetaNetX MNXR95749
   Note: Included by getModelFromHomology

7. aldehyde dehydrogenase (acetylaldehyde, NADP), EC 1.2.1.5
   0.0910196 prot_M7WSZ7 [cytoplasm] + acetaldehyde [mitochondrion] + H2O [mitochondrion] + NADP(+) [mitochondrion] -> acetate [mitochondrion] + 2 H+ [mitochondrion] + NADPH [mitochondrion]
   Genes: RHTO_02062
   Rhea 25298; KEGG R00711; MetaNetX MNXR95750
   Note: Included by getModelFromHomology

8. aldehyde dehydrogenase (acetylaldehyde, NADP), EC 1.2.1.5
   0.394855 prot_M7WN91 [cytoplasm] + acetaldehyde [mitochondrion] + H2O [mitochondrion] + NADP(+) [mitochondrion] -> acetate [mitochondrion] + 2 H+ [mitochondrion] + NADPH [mitochondrion]
   Genes: RHTO_04310
   Rhea 25298; KEGG R00711; MetaNetX MNXR95750
   Note: Included by getModelFromHomology

9. aldehyde dehydrogenase (acetylaldehyde, NADP), EC 1.2.1.5
   0.445543 prot_M7X6W7 [cytoplasm] + acetaldehyde [mitochondrion] + H2O [mitochondrion] + NADP(+) [mitochondrion] -> acetate [mitochondrion] + 2 H+ [mitochondrion] + NADPH [mitochondrion]
   Genes: RHTO_04425
   Rhea 25298; KEGG R00711; MetaNetX MNXR95750
   Note: Included by getModelFromHomology

10. aldehyde dehydrogenase (acetylaldehyde, NADP), EC 1.2.1.5
   0.420822 prot_M7WKL7 [cytoplasm] + acetaldehyde [mitochondrion] + H2O [mitochondrion] + NADP(+) [mitochondrion] -> acetate [mitochondrion] + 2 H+ [mitochondrion] + NADPH [mitochondrion]
   Genes: RHTO_05838
   Rhea 25298; KEGG R00711; MetaNetX MNXR95750
   Note: Included by getModelFromHomology

11. aldehyde dehydrogenase (indole-3-acetaldehyde, NAD), EC 1.2.1.5
   0.0910196 prot_M7WSZ7 [cytoplasm] + H2O [mitochondrion] + indol-3-ylacetaldehyde [mitochondrion] + NAD [mitochondrion] -> 2 H+ [mitochondrion] + indole-3-acetate [mitochondrion] + NADH [mitochondrion]
   Genes: RHTO_02062
   Rhea 30867; KEGG R02678; MetaNetX MNXR95744
   Note: Included by getModelFromHomology

12. aldehyde dehydrogenase (indole-3-acetaldehyde, NAD), EC 1.2.1.5
   0.267458 prot_M7WN91 [cytoplasm] + H2O [mitochondrion] + indol-3-ylacetaldehyde [mitochondrion] + NAD [mitochondrion] -> 2 H+ [mitochondrion] + indole-3-acetate [mitochondrion] + NADH [mitochondrion]
   Genes: RHTO_04310
   Rhea 30867; KEGG R02678; MetaNetX MNXR95744
   Note: Included by getModelFromHomology

13. aldehyde dehydrogenase (indole-3-acetaldehyde, NAD), EC 1.2.1.5
   0.301792 prot_M7X6W7 [cytoplasm] + H2O [mitochondrion] + indol-3-ylacetaldehyde [mitochondrion] + NAD [mitochondrion] -> 2 H+ [mitochondrion] + indole-3-acetate [mitochondrion] + NADH [mitochondrion]
   Genes: RHTO_04425
   Rhea 30867; KEGG R02678; MetaNetX MNXR95744
   Note: Included by getModelFromHomology

14. aldehyde dehydrogenase (indole-3-acetaldehyde, NAD), EC 1.2.1.5
   0.285047 prot_M7WKL7 [cytoplasm] + H2O [mitochondrion] + indol-3-ylacetaldehyde [mitochondrion] + NAD [mitochondrion] -> 2 H+ [mitochondrion] + indole-3-acetate [mitochondrion] + NADH [mitochondrion]
   Genes: RHTO_05838
   Rhea 30867; KEGG R02678; MetaNetX MNXR95744
   Note: Included by getModelFromHomology

15. aldehyde dehydrogenase (indole-3-acetaldehyde, NADP), EC 1.2.1.5
   0.0910196 prot_M7WSZ7 [cytoplasm] + H2O [mitochondrion] + indol-3-ylacetaldehyde [mitochondrion] + NADP(+) [mitochondrion] -> 2 H+ [mitochondrion] + indole-3-acetate [mitochondrion] + NADPH [mitochondrion]
   Genes: RHTO_02062
   MetaNetX MNXR95746
   Note: Included by getModelFromHomology

16. aldehyde dehydrogenase (indole-3-acetaldehyde, NADP), EC 1.2.1.5
   0.267458 prot_M7WN91 [cytoplasm] + H2O [mitochondrion] + indol-3-ylacetaldehyde [mitochondrion] + NADP(+) [mitochondrion] -> 2 H+ [mitochondrion] + indole-3-acetate [mitochondrion] + NADPH [mitochondrion]
   Genes: RHTO_04310
   MetaNetX MNXR95746
   Note: Included by getModelFromHomology

17. aldehyde dehydrogenase (indole-3-acetaldehyde, NADP), EC 1.2.1.5
   0.301792 prot_M7X6W7 [cytoplasm] + H2O [mitochondrion] + indol-3-ylacetaldehyde [mitochondrion] + NADP(+) [mitochondrion] -> 2 H+ [mitochondrion] + indole-3-acetate [mitochondrion] + NADPH [mitochondrion]
   Genes: RHTO_04425
   MetaNetX MNXR95746
   Note: Included by getModelFromHomology

18. aldehyde dehydrogenase (indole-3-acetaldehyde, NADP), EC 1.2.1.5
   0.285047 prot_M7WKL7 [cytoplasm] + H2O [mitochondrion] + indol-3-ylacetaldehyde [mitochondrion] + NADP(+) [mitochondrion] -> 2 H+ [mitochondrion] + indole-3-acetate [mitochondrion] + NADPH [mitochondrion]
   Genes: RHTO_05838
   MetaNetX MNXR95746
   Note: Included by getModelFromHomology

19. Aminobutyraldehyde dehydrogenase, EC 1.2.1.5
   0.0910196 prot_M7WSZ7 [cytoplasm] + 4-aminobutanal [mitochondrion] + H2O [mitochondrion] + NAD [mitochondrion] -> gamma-aminobutyrate [mitochondrion] + 2 H+ [mitochondrion] + NADH [mitochondrion]
   Genes: RHTO_02062
   Rhea 19105; KEGG R02549; MetaNetX MNXR95191
   Note: Included by getModelFromHomology

20. Aminobutyraldehyde dehydrogenase, EC 1.2.1.5
   0.267458 prot_M7WN91 [cytoplasm] + 4-aminobutanal [mitochondrion] + H2O [mitochondrion] + NAD [mitochondrion] -> gamma-aminobutyrate [mitochondrion] + 2 H+ [mitochondrion] + NADH [mitochondrion]
   Genes: RHTO_04310
   Rhea 19105; KEGG R02549; MetaNetX MNXR95191
   Note: Included by getModelFromHomology

21. Aminobutyraldehyde dehydrogenase, EC 1.2.1.5
   0.301792 prot_M7X6W7 [cytoplasm] + 4-aminobutanal [mitochondrion] + H2O [mitochondrion] + NAD [mitochondrion] -> gamma-aminobutyrate [mitochondrion] + 2 H+ [mitochondrion] + NADH [mitochondrion]
   Genes: RHTO_04425
   Rhea 19105; KEGG R02549; MetaNetX MNXR95191
   Note: Included by getModelFromHomology

22. Aminobutyraldehyde dehydrogenase, EC 1.2.1.5
   0.285047 prot_M7WKL7 [cytoplasm] + 4-aminobutanal [mitochondrion] + H2O [mitochondrion] + NAD [mitochondrion] -> gamma-aminobutyrate [mitochondrion] + 2 H+ [mitochondrion] + NADH [mitochondrion]
   Genes: RHTO_05838
   Rhea 19105; KEGG R02549; MetaNetX MNXR95191
   Note: Included by getModelFromHomology

23. saccharopine dehydrogenase (NADP, L-glutamate forming), EC 1.5.1.10
   0.0731212 prot_M7XGU7 + H+ + L-allysine + L-glutamate + NADPH -> H2O + L-saccharopine + NADP(+)  (cytoplasm)
   Genes: RHTO_04540
   Rhea 10020; KEGG R02315; MetaNetX MNXR104236
   Note: Included by getModelFromHomology

24. saccharopine dehydrogenase (NAD, L-lysine forming), EC 1.5.1.7
   0.648153 prot_M7XJK5 + H2O + L-saccharopine + NAD -> 2-oxoglutarate + H+ + L-lysine + NADH  (cytoplasm)
   Genes: RHTO_03579
   Rhea 12440; KEGG R00715; MetaNetX MNXR104237
   Note: Included by getModelFromHomology

25. aldehyde dehydrogenase (acetaldehyde, NADP), EC 1.2.1.4
   18.9004 prot_M7WN91 + acetaldehyde + H2O + NADP(+) -> acetate + 2 H+ + NADPH  (cytoplasm)
   Genes: RHTO_04310
   Rhea 25298; KEGG R00711; MetaNetX MNXR95750
   Note: Included by getModelFromHomology

26. aldehyde dehydrogenase (acetaldehyde, NADP), EC 1.2.1.4
   21.3267 prot_M7X6W7 + acetaldehyde + H2O + NADP(+) -> acetate + 2 H+ + NADPH  (cytoplasm)
   Genes: RHTO_04425
   Rhea 25298; KEGG R00711; MetaNetX MNXR95750
   Note: Included by getModelFromHomology

27. aldehyde dehydrogenase (acetaldehyde, NADP), EC 1.2.1.4
   20.1433 prot_M7WKL7 + acetaldehyde + H2O + NADP(+) -> acetate + 2 H+ + NADPH  (cytoplasm)
   Genes: RHTO_05838
   Rhea 25298; KEGG R00711; MetaNetX MNXR95750
   Note: Included by getModelFromHomology

28. aldehyde dehydrogenase (indole-3-acetaldehyde, NADP), EC 1.2.1.4
   3.13612 prot_M7WN91 + H2O + indol-3-ylacetaldehyde + NADP(+) -> 2 H+ + indole-3-acetate + NADPH  (cytoplasm)
   Genes: RHTO_04310
   MetaNetX MNXR95746
   Note: Included by getModelFromHomology

29. aldehyde dehydrogenase (indole-3-acetaldehyde, NADP), EC 1.2.1.4
   3.53872 prot_M7X6W7 + H2O + indol-3-ylacetaldehyde + NADP(+) -> 2 H+ + indole-3-acetate + NADPH  (cytoplasm)
   Genes: RHTO_04425
   MetaNetX MNXR95746
   Note: Included by getModelFromHomology

30. aldehyde dehydrogenase (indole-3-acetaldehyde, NADP), EC 1.2.1.4
   3.34237 prot_M7WKL7 + H2O + indol-3-ylacetaldehyde + NADP(+) -> 2 H+ + indole-3-acetate + NADPH  (cytoplasm)
   Genes: RHTO_05838
   MetaNetX MNXR95746
   Note: Included by getModelFromHomology

31. succinate-semialdehyde dehydrogenase (NADP), EC 1.2.1.16
   0.708825 prot_M7WSZ7 + H2O + NADP(+) + succinic semialdehyde -> 2 H+ + NADPH + succinate  (cytoplasm)
   Genes: RHTO_02062
   Rhea 13213; KEGG R00714; MetaNetX MNXR104541
   Note: Included by getModelFromHomology

32. 2-oxoadipate dehydrogenase, EC 1.3.8.6
   0.812066 prot_M7X1T3 [cytoplasm] + 2-oxoadipic acid [mitochondrion] + CoA [mitochondrion] + NAD [mitochondrion] -> glutaryl-CoA [mitochondrion] + CO2 [mitochondrion] + NADH [mitochondrion]
   Genes: RHTO_06079
   Evidence: PMID 1099, 051946
   Rhea 30795; KEGG R01933; MetaNetX MNXR94818
   Note: Included by getModelFromHomology

33. glycine-cleavage complex (lipoamide), EC 1.2.4.2, 1.4.4.2, 1.8.1.4, 2.1.2.10, 2.3.1.61
   0.0157487 prot_M7WKF8 [cytoplasm] + 0.0331856 prot_M7WPA9 [cytoplasm] + 0.0162134 prot_M7WR40 [cytoplasm] + dihydrolipoamide [mitochondrion] + NAD [mitochondrion] -> H+ [mitochondrion] + lipoamide [mitochondrion] + NADH [mitochondrion]
   Genes: RHTO_02312 and RHTO_07893 and RHTO_04225
   Rhea 33059; KEGG R01698; MetaNetX MNXR100066
   Note: Included by getModelFromHomology

34. oxoglutarate dehydrogenase (lipoamide), EC 1.2.4.2, 1.8.1.4, 2.3.1.61
   0.0218152 prot_M7WKF8 [cytoplasm] + 0.0224589 prot_M7WR40 [cytoplasm] + 0.0490502 prot_M7XGI7 [cytoplasm] + 2-oxoglutarate [mitochondrion] + H+ [mitochondrion] + lipoamide [mitochondrion] -> CO2 [mitochondrion] + S(8)-succinyldihydrolipoamide [mitochondrion]
   Genes: RHTO_02312 and RHTO_07893 and RHTO_07860
   MetaNetX MNXR95657
   Note: Included by getModelFromHomology

35. oxoglutarate dehydrogenase (dihydrolipoamide S-succinyltransferase), EC 1.2.4.2, 1.8.1.4, 2.3.1.61
   0.153208 prot_M7WKF8 [cytoplasm] + 0.157729 prot_M7WR40 [cytoplasm] + 0.344479 prot_M7XGI7 [cytoplasm] + CoA [mitochondrion] + S(8)-succinyldihydrolipoamide [mitochondrion] -> dihydrolipoamide [mitochondrion] + succinyl-CoA [mitochondrion]
   Genes: RHTO_02312 and RHTO_07893 and RHTO_07860
   MetaNetX MNXR95656
   Note: Included by getModelFromHomology

36. glycine-cleavage complex (lipoamide), EC 1.2.4.2, 1.4.4.2, 1.8.1.4, 2.1.2.10, 2.3.1.61
   0.0157487 prot_M7WKF8 [cytoplasm] + 0.0162134 prot_M7WR40 [cytoplasm] + 0.03541 prot_M7XGI7 [cytoplasm] + dihydrolipoamide [mitochondrion] + NAD [mitochondrion] -> H+ [mitochondrion] + lipoamide [mitochondrion] + NADH [mitochondrion]
   Genes: RHTO_02312 and RHTO_07893 and RHTO_07860
   Rhea 33059; KEGG R01698; MetaNetX MNXR100066
   Note: Included by getModelFromHomology

37. glycine-cleavage complex (lipoamide), EC 1.2.4.2, 1.4.4.2, 1.8.1.4, 2.1.2.10, 2.3.1.61
   0.0162134 prot_M7WR40 [cytoplasm] + 0.0361142 prot_M7X0P4 [cytoplasm] + 0.00540941 prot_M7X413 [cytoplasm] + 0.0141185 prot_M7XCY6 [cytoplasm] + dihydrolipoamide [mitochondrion] + NAD [mitochondrion] -> H+ [mitochondrion] + lipoamide [mitochondrion] + NADH [mitochondrion]
   Genes: RHTO_02808 and RHTO_01709 and RHTO_07893 and RHTO_06925
   Rhea 33059; KEGG R01698; MetaNetX MNXR100066
   Note: Included by getModelFromHomology

38. glycine-cleavage complex (lipoamide), EC 1.2.4.2, 1.4.4.2, 1.8.1.4, 2.1.2.10, 2.3.1.61
   23.2419 prot_M7XGI7 [cytoplasm] + dihydrolipoamide [mitochondrion] + NAD [mitochondrion] -> H+ [mitochondrion] + lipoamide [mitochondrion] + NADH [mitochondrion]
   Genes: RHTO_07860
   Rhea 33059; KEGG R01698; MetaNetX MNXR100066
   Note: Included by getModelFromHomology

39. 4-Trimethylammoniobutanal:NAD+ 1-oxidoreductase; 4-Trimethylammoniobutanal:NAD+ oxidoreductase, EC 1.2.1.3
   H2O + NAD + 4-Trimethylammoniobutanal -> H+ + NADH + 4-Trimethylammoniobutanoate  (cytoplasm)
   Genes: RHTO0S_21e01882g
   Rhea 17985; KEGG R03283; MetaNetX MNXR108074
   Note: Included by getModelFromHomology

40. 4-Trimethylammoniobutanal:NAD+ 1-oxidoreductase; 4-Trimethylammoniobutanal:NAD+ oxidoreductase (reversible), EC 1.2.1.3
   H+ + NADH + 4-Trimethylammoniobutanoate -> H2O + NAD + 4-Trimethylammoniobutanal  (cytoplasm)
   Genes: RHTO0S_21e01882g
   Rhea 17985; KEGG R03283; MetaNetX MNXR108074
   Note: Included by getModelFromHomology

41. crotonyl-CoA hydratase, EC 4.2.1.17
   crotonoyl-CoA [mitochondrion] + 0.472427 prot_M7WV59 [cytoplasm] + H2O [mitochondrion] -> (S)-3-hydroxybutanoyl-CoA [mitochondrion]
   Genes: RHTO_01191
   Evidence: PMID 1099, 051946
   Rhea 26558; KEGG R03026; MetaNetX MNXR97883
   Note: Included by getModelFromHomology

42. crotonyl-CoA hydratase (reversible), EC 4.2.1.17
   (S)-3-hydroxybutanoyl-CoA [mitochondrion] + 0.00158393 prot_M7WV59 [cytoplasm] -> crotonoyl-CoA [mitochondrion] + H2O [mitochondrion]
   Genes: RHTO_01191
   Evidence: PMID 1099, 051946
   Rhea 26558; KEGG R03026; MetaNetX MNXR97883
   Note: Included by getModelFromHomology

43. crotonyl-CoA hydratase, EC 4.2.1.17
   crotonoyl-CoA [mitochondrion] + 0.450804 prot_M7WMF3 [cytoplasm] + H2O [mitochondrion] -> (S)-3-hydroxybutanoyl-CoA [mitochondrion]
   Genes: RHTO_05407
   Evidence: PMID 1099, 051946
   Rhea 26558; KEGG R03026; MetaNetX MNXR97883
   Note: Included by getModelFromHomology

44. crotonyl-CoA hydratase (reversible), EC 4.2.1.17
   (S)-3-hydroxybutanoyl-CoA [mitochondrion] + 0.00151143 prot_M7WMF3 [cytoplasm] -> crotonoyl-CoA [mitochondrion] + H2O [mitochondrion]
   Genes: RHTO_05407
   Evidence: PMID 1099, 051946
   Rhea 26558; KEGG R03026; MetaNetX MNXR97883
   Note: Included by getModelFromHomology

45. (S)-3-Hydroxybutanoyl-CoA oxidoreductase, EC 1.1.1.35
   (S)-3-hydroxybutanoyl-CoA [mitochondrion] + 0.722981 prot_M7XXS3 [cytoplasm] + NAD [mitochondrion] -> acetoacetyl-CoA [mitochondrion] + H+ [mitochondrion] + NADH [mitochondrion]
   Genes: RHTO_02800
   Evidence: PMID 1099, 051946
   Rhea 30799; KEGG R01975; MetaNetX MNXR100541
   Note: Included by getModelFromHomology

46. (S)-3-Hydroxybutanoyl-CoA oxidoreductase, EC 1.1.1.35
   (S)-3-hydroxybutanoyl-CoA [mitochondrion] + 0.651648 prot_M7WEV1 [cytoplasm] + NAD [mitochondrion] -> acetoacetyl-CoA [mitochondrion] + H+ [mitochondrion] + NADH [mitochondrion]
   Genes: RHTO_05520
   Evidence: PMID 1099, 051946
   Rhea 30799; KEGG R01975; MetaNetX MNXR100541
   Note: Included by getModelFromHomology

Genes: RHTO_02048, RHTO_04310, RHTO_04425, RHTO_05838, RHTO_02062, RHTO_02312, RHTO_07893, RHTO_04225, RHTO_07860, RHTO_02808, RHTO_01709, RHTO_06925, RHTO_03579, RHTO_04540, RHTO0S_21e01882g, RHTO_06079, RHTO_01191, RHTO_05407, RHTO_02800, RHTO_05520

Subsystem: Lysine degradation